Purine metabolism in Collinsella aerofaciens ATCC 25986
Subsystem of EMBL GEMs Collinsella aerofaciens ATCC 25986, a genome-scale metabolic model of Collinsella aerofaciens ATCC 25986. It holds 4 reactions and 2 genes.
The model file names no subsystems; reactions are grouped by the subsystem or pathway that their identifiers have in BiGG, VMH, KEGG or MetaCyc, so a group may be only a fragment of its pathway.

- ATP + Deoxyadenosine -> ADP + DAMP + H+ in the cytosol. Deoxyadenosine kinase (EC 2.7.1.76), no gene assigned.
- ATP + Deoxyguanosine -> ADP + DGMP + H+ in the cytosol. Deoxyguanosine kinase (EC 2.7.1.113, 2.7.1.145, 2.7.1.74), no gene assigned.
- Guanosine + H2O -> Guanine + D-Ribose in the cytosol. Gnnuc (EC 3.2.2.8), encoded by GXM19_RS08455.
- ATP + IDP -> ADP + ITP in the cytosol. Nucleoside diphosphate kinase  ATPIDP (EC 2.7.4.6), encoded by ndk.

Genes: GXM19_RS08455, ndk